# Metabolic pathways - Brucella microti (part 2 of 7)
KEGG pathway bmr01100
Organism: Brucella microti (Prokaryotes > Bacteria > Alphaproteobacteria > Brucella)
The steps and any description are KEGG's general ones. This genome's genes are matched to them by orthology.

## Leucine degradation, leucine => acetoacetate + acetyl-CoA (module M00036, complete in this genome)
(3) [Dihydrolipoyllysine-residue (2-methylpropanoyl)transferase] S-(3-methylbutanoyl)dihydrolipoyllysine <=> 3-Methylbutanoyl-CoA + Enzyme N6-(dihydrolipoyl)lysine. 3-Methylbutanoyl-CoA + Enzyme N6-(dihydrolipoyl)lysine <=> CoA + [Dihydrolipoyllysine-residue (2-methylpropanoyl)transferase] S-(3-methylbutanoyl)dihydrolipoyllysine (R04097, EC 2.3.1.168). Catalysed by 2-oxoisovalerate dehydrogenase E2 component (dihydrolipoyl transacylase): BMI_II520.
(4) Enzyme N6-(dihydrolipoyl)lysine <=> Enzyme N6-(lipoyl)lysine. Reaction R07618 (lpdA-1, lpdA-2, lpdA-3), as in step 6 of module M00009.
(5) From the product of step 3: 3-Methylbutanoyl-CoA <=> 3-Methylcrotonyl-CoA. 3-Methylbutanoyl-CoA + FAD <=> 3-Methylcrotonyl-CoA + FADH2 (R04095, EC 1.3.8.4, 1.3.8.7). Catalysed by acyl-CoA dehydrogenase: BMI_II793; isovaleryl-CoA dehydrogenase: ivd (BMI_I20).
(6) 3-Methylcrotonyl-CoA <=> 3-Methylglutaconyl-CoA. ATP + 3-Methylcrotonyl-CoA + HCO3- <=> ADP + Orthophosphate + 3-Methylglutaconyl-CoA (R04138, EC 6.4.1.4). Catalysed by 3-methylcrotonyl-CoA carboxylase alpha subunit: BMI_I18; 3-methylcrotonyl-CoA carboxylase beta subunit: BMI_I19.
(7) 3-Methylglutaconyl-CoA <=> (S)-3-Hydroxy-3-methylglutaryl-CoA. (S)-3-Hydroxy-3-methylglutaryl-CoA <=> 3-Methylglutaconyl-CoA + H2O (R02085, EC 4.2.1.18). Catalysed by methylglutaconyl-CoA hydratase: BMI_I16.
(8) (S)-3-Hydroxy-3-methylglutaryl-CoA <=> Acetoacetate. (S)-3-Hydroxy-3-methylglutaryl-CoA <=> Acetyl-CoA + Acetoacetate (R01360, EC 4.1.3.4). Catalysed by hydroxymethylglutaryl-CoA lyase: mvaB (BMI_I17).

## Deoxyribonucleotide biosynthesis, ADP/GDP/CDP/UDP => dATP/dGTP/dCTP/dUTP (module M00053, complete in this genome)
(1) ADP <=> dADP. dADP + Thioredoxin disulfide + H2O <=> Thioredoxin + ADP (R02017, EC 1.17.4.1). Catalysed by ribonucleoside-diphosphate reductase alpha chain: BMI_I1046, nrdE (BMI_II310); ribonucleoside-diphosphate reductase beta chain: nrdF (BMI_II311).
(2) dADP <=> dATP. ATP + dADP <=> ADP + dATP (R01137, EC 2.7.4.6). Catalysed by nucleoside-diphosphate kinase: ndk (BMI_I689).
(3) New starting compound: GDP <=> dGDP. dGDP + Thioredoxin disulfide + H2O <=> GDP + Thioredoxin (R02019, EC 1.17.4.1). Catalysed by ribonucleoside-diphosphate reductase alpha chain: BMI_I1046, nrdE; ribonucleoside-diphosphate reductase beta chain: nrdF.
(4) dGDP <=> dGTP. ATP + dGDP <=> ADP + dGTP (R01857, EC 2.7.4.6). Catalysed by nucleoside-diphosphate kinase: ndk.
(5) New starting compound: CDP <=> dCDP. dCDP + Thioredoxin disulfide + H2O <=> Thioredoxin + CDP (R02024, EC 1.17.4.1). Catalysed by ribonucleoside-diphosphate reductase alpha chain: BMI_I1046, nrdE; ribonucleoside-diphosphate reductase beta chain: nrdF.
(6) dCDP <=> dCTP. ATP + dCDP <=> ADP + dCTP (R02326, EC 2.7.4.6). Catalysed by nucleoside-diphosphate kinase: ndk.
(7) New starting compound: UDP <=> dUDP. dUDP + Thioredoxin disulfide + H2O <=> Thioredoxin + UDP (R02018, EC 1.17.4.1). Catalysed by ribonucleoside-diphosphate reductase alpha chain: BMI_I1046, nrdE; ribonucleoside-diphosphate reductase beta chain: nrdF.
(8) dUDP <=> dUTP. ATP + dUDP <=> ADP + dUTP (R02331, EC 2.7.4.6). Catalysed by nucleoside-diphosphate kinase: ndk.

## Gluconeogenesis, oxaloacetate => fructose-6P (module M00003, complete in this genome)
(1) Oxaloacetate <=> Phosphoenolpyruvate. ATP + Oxaloacetate <=> ADP + Phosphoenolpyruvate + CO2 (R00341, EC 4.1.1.49). Catalysed by phosphoenolpyruvate carboxykinase (ATP): pckA (BMI_I2111).
(2) Phosphoenolpyruvate <=> 2-Phospho-D-glycerate. 2-Phospho-D-glycerate <=> Phosphoenolpyruvate + H2O (R00658, EC 4.2.1.11). Catalysed by enolase 1/2/3: eno (BMI_I1144).
(3) 2-Phospho-D-glycerate <=> 3-Phospho-D-glycerate (R01518, EC 5.4.2.11). Catalysed by 2,3-bisphosphoglycerate-dependent phosphoglycerate mutase: gpm (BMI_II1046).
(4) 3-Phospho-D-glycerate <=> 3-Phospho-D-glyceroyl phosphate. ATP + 3-Phospho-D-glycerate <=> ADP + 3-Phospho-D-glyceroyl phosphate (R01512, EC 2.7.2.3). Catalysed by phosphoglycerate kinase: pgk (BMI_I1748).
(5) 3-Phospho-D-glyceroyl phosphate <=> D-Glyceraldehyde 3-phosphate. D-Glyceraldehyde 3-phosphate + Orthophosphate + NAD+ <=> 3-Phospho-D-glyceroyl phosphate + NADH + H+ (R01061, EC 1.2.1.12). Catalysed by glyceraldehyde 3-phosphate dehydrogenase (phosphorylating): gap (BMI_I1747).
(6) D-Glyceraldehyde 3-phosphate <=> Glycerone phosphate (R01015, EC 5.3.1.1). Catalysed by triosephosphate isomerase (TIM): tpiA-1 (BMI_I1150).
(7) Glycerone phosphate + D-Glyceraldehyde 3-phosphate <=> D-Fructose 1,6-bisphosphate. D-Fructose 1,6-bisphosphate <=> Glycerone phosphate + D-Glyceraldehyde 3-phosphate (R01068, EC 4.1.2.13). Catalysed by fructose-bisphosphate aldolase, class II: fbaA (BMI_II865).
(8) D-Fructose 1,6-bisphosphate <=> D-Fructose 6-phosphate. D-Fructose 1,6-bisphosphate + H2O <=> D-Fructose 6-phosphate + Orthophosphate (R00762, EC 3.1.3.11). Catalysed by fructose-1,6-bisphosphatase I: fbp (BMI_II866); fructose-1,6-bisphosphatase II / sedoheptulose-1,7-bisphosphatase: glpX (BMI_I1284).

## PreQ1 biosynthesis, GTP => 7-Aminomethyl-7-deazaguanine (module M00988, complete in this genome)
(1) GTP <=> Formamidopyrimidine nucleoside triphosphate. Reaction R00428 (folE), as in step 1 of module M00126.
(2) Formamidopyrimidine nucleoside triphosphate <=> 2,5-Diaminopyrimidine nucleoside triphosphate. Reaction R05046 (folE), as in step 2 of module M00126.
(3) 2,5-Diaminopyrimidine nucleoside triphosphate <=> 2,5-Diamino-6-(5'-triphosphoryl-3',4'-trihydroxy-2'-oxopentyl)-amino-4-oxopyrimidine. Reaction R05048 (folE), as in step 3 of module M00126.
(4) 2,5-Diamino-6-(5'-triphosphoryl-3',4'-trihydroxy-2'-oxopentyl)-amino-4-oxopyrimidine <=> 7,8-Dihydroneopterin 3'-triphosphate. Reaction R04639 (folE), as in step 4 of module M00126.
(5) 7,8-Dihydroneopterin 3'-triphosphate <=> 6-Carboxy-5,6,7,8-tetrahydropterin. 7,8-Dihydroneopterin 3'-triphosphate + H2O <=> 6-Carboxy-5,6,7,8-tetrahydropterin + Acetaldehyde + Triphosphate (R09959, EC 4.1.2.50). Catalysed by 6-pyruvoyltetrahydropterin/6-carboxytetrahydropterin synthase: queD (BMI_I1996).
(6) 6-Carboxy-5,6,7,8-tetrahydropterin <=> 7-Carboxy-7-carbaguanine. 6-Carboxy-5,6,7,8-tetrahydropterin <=> 7-Carboxy-7-carbaguanine + Ammonia (R10002, EC 4.3.99.3). Catalysed by 7-carboxy-7-deazaguanine synthase: queE (BMI_I1997).
(7) 7-Carboxy-7-carbaguanine <=> 7-Cyano-7-carbaguanine. 2 ATP + Ammonia + 7-Carboxy-7-carbaguanine <=> 2 AMP + 2 Diphosphate + 7-Cyano-7-carbaguanine (R09978, EC 6.3.4.20). Catalysed by 7-cyano-7-deazaguanine synthase: queC (BMI_I1995).
(8) 7-Cyano-7-carbaguanine <=> 7-Aminomethyl-7-carbaguanine. 7-Aminomethyl-7-carbaguanine + 2 NADP+ <=> 7-Cyano-7-carbaguanine + 2 NADPH + 2 H+ (R07605, EC 1.7.1.13). Catalysed by 7-cyano-7-deazaguanine reductase: queF (BMI_I1194).

## Shikimate pathway, phosphoenolpyruvate + erythrose-4P => chorismate (module M00022, complete in this genome)
(1) Phosphoenolpyruvate + D-Erythrose 4-phosphate <=> 2-Dehydro-3-deoxy-D-arabino-heptonate 7-phosphate. Phosphoenolpyruvate + D-Erythrose 4-phosphate + H2O <=> 2-Dehydro-3-deoxy-D-arabino-heptonate 7-phosphate + Orthophosphate (R01826, EC 2.5.1.54). Catalysed by 3-deoxy-7-phosphoheptulonate synthase: dhs (BMI_I1015).
(2) 2-Dehydro-3-deoxy-D-arabino-heptonate 7-phosphate <=> 3-Dehydroquinate. 2-Dehydro-3-deoxy-D-arabino-heptonate 7-phosphate <=> 3-Dehydroquinate + Orthophosphate (R03083, EC 4.2.3.4). Catalysed by 3-dehydroquinate synthase: aroB (BMI_I2049).
(3) 3-Dehydroquinate <=> 3-Dehydroshikimate. 3-Dehydroquinate <=> 3-Dehydroshikimate + H2O (R03084, EC 4.2.1.10). Catalysed by 3-dehydroquinate dehydratase II: aroQ (BMI_I907).
(4) 3-Dehydroshikimate <=> Shikimate. Shikimate + NADP+ <=> 3-Dehydroshikimate + NADPH + H+ (R02413, EC 1.1.1.25). Catalysed by shikimate dehydrogenase: aroE (BMI_I2091).
(5) Shikimate <=> Shikimate 3-phosphate. ATP + Shikimate <=> ADP + Shikimate 3-phosphate (R02412, EC 2.7.1.71). Catalysed by shikimate kinase: aroK (BMI_I2050).
(6) Shikimate 3-phosphate <=> 5-O-(1-Carboxyvinyl)-3-phosphoshikimate. Phosphoenolpyruvate + Shikimate 3-phosphate <=> Orthophosphate + 5-O-(1-Carboxyvinyl)-3-phosphoshikimate (R03460, EC 2.5.1.19). Catalysed by 3-phosphoshikimate 1-carboxyvinyltransferase: aroA (BMI_I26).
(7) 5-O-(1-Carboxyvinyl)-3-phosphoshikimate <=> Chorismate. 5-O-(1-Carboxyvinyl)-3-phosphoshikimate <=> Chorismate + Orthophosphate (R01714, EC 4.2.3.5). Catalysed by chorismate synthase: aroC (BMI_I431).

## UDP-MurNAc biosynthesis, Fru-6P => UDP-MurNAc (module M00995, complete in this genome)
(1) D-Fructose 6-phosphate <=> D-Glucosamine 6-phosphate. L-Glutamine + D-Fructose 6-phosphate <=> L-Glutamate + D-Glucosamine 6-phosphate (R00768, EC 2.6.1.16). Catalysed by glutamine---fructose-6-phosphate transaminase (isomerizing): glmS (BMI_II576), nagB (BMI_II906).
(2) D-Glucosamine 6-phosphate <=> alpha-D-Glucosamine 1-phosphate. alpha-D-Glucosamine 1-phosphate <=> D-Glucosamine 6-phosphate (R02060, EC 5.4.2.10). Catalysed by phosphoglucosamine mutase: glmM (BMI_I1710).
(3) alpha-D-Glucosamine 1-phosphate <=> N-Acetyl-alpha-D-glucosamine 1-phosphate. Acetyl-CoA + alpha-D-Glucosamine 1-phosphate <=> CoA + N-Acetyl-alpha-D-glucosamine 1-phosphate (R05332, EC 2.3.1.157). Catalysed by bifunctional UDP-N-acetylglucosamine pyrophosphorylase / glucosamine-1-phosphate N-acetyltransferase: glmU (BMI_II577).
(4) N-Acetyl-alpha-D-glucosamine 1-phosphate <=> UDP-N-acetyl-alpha-D-glucosamine. UTP + N-Acetyl-alpha-D-glucosamine 1-phosphate <=> Diphosphate + UDP-N-acetyl-alpha-D-glucosamine (R00416, EC 2.7.7.23). Catalysed by bifunctional UDP-N-acetylglucosamine pyrophosphorylase / glucosamine-1-phosphate N-acetyltransferase: glmU.
(5) UDP-N-acetyl-alpha-D-glucosamine <=> UDP-N-acetyl-3-(1-carboxyvinyl)-D-glucosamine. Phosphoenolpyruvate + UDP-N-acetyl-alpha-D-glucosamine <=> UDP-N-acetyl-3-(1-carboxyvinyl)-D-glucosamine + Orthophosphate (R00660, EC 2.5.1.7). Catalysed by UDP-N-acetylglucosamine 1-carboxyvinyltransferase: murA (BMI_I258).
(6) UDP-N-acetyl-3-(1-carboxyvinyl)-D-glucosamine <=> UDP-N-acetylmuramate. UDP-N-acetylmuramate + NAD+ <=> UDP-N-acetyl-3-(1-carboxyvinyl)-D-glucosamine + NADH + H+ (R03191, EC 1.3.1.98). Catalysed by UDP-N-acetylmuramate dehydrogenase: murB (BMI_I1441). Alternatively: UDP-N-acetylmuramate + NADP+ <=> UDP-N-acetyl-3-(1-carboxyvinyl)-D-glucosamine + NADPH + H+ (R03192, EC 1.3.1.98). Catalysed by UDP-N-acetylmuramate dehydrogenase: murB.

## Tryptophan biosynthesis, chorismate => tryptophan (module M00023, complete in this genome)
(1) Chorismate <=> Anthranilate. Chorismate + Ammonia <=> Anthranilate + Pyruvate + H2O (R00985, EC 4.1.3.27). Catalysed by anthranilate synthase: trpE (BMI_I1583). Alternatively: Chorismate + L-Glutamine <=> Anthranilate + Pyruvate + L-Glutamate (R00986, EC 4.1.3.27). Catalysed by anthranilate synthase: trpE.
(2) Anthranilate <=> N-(5-Phospho-D-ribosyl)anthranilate. N-(5-Phospho-D-ribosyl)anthranilate + Diphosphate <=> Anthranilate + 5-Phospho-alpha-D-ribose 1-diphosphate (R01073, EC 2.4.2.18). Catalysed by anthranilate phosphoribosyltransferase: trpD (BMI_I1152).
(3) N-(5-Phospho-D-ribosyl)anthranilate <=> 1-(2-Carboxyphenylamino)-1-deoxy-D-ribulose 5-phosphate (R03509, EC 5.3.1.24). Catalysed by phosphoribosylanthranilate isomerase: trpF (BMI_I2133).
(4) 1-(2-Carboxyphenylamino)-1-deoxy-D-ribulose 5-phosphate <=> Indoleglycerol phosphate. 1-(2-Carboxyphenylamino)-1-deoxy-D-ribulose 5-phosphate <=> Indoleglycerol phosphate + CO2 + H2O (R03508, EC 4.1.1.48). Catalysed by indole-3-glycerol phosphate synthase: trpC (BMI_I1153).
(5) Indoleglycerol phosphate <=> L-Tryptophan. L-Serine + Indoleglycerol phosphate <=> L-Tryptophan + D-Glyceraldehyde 3-phosphate + H2O (R02722, EC 4.2.1.20). Catalysed by tryptophan synthase alpha chain: trpA (BMI_I2130); tryptophan synthase beta chain: trpB (BMI_I2132).

## Pyrimidine degradation, uracil => beta-alanine, thymine => 3-aminoisobutanoate (module M00046, complete in this genome)
(1) Uracil <=> 5,6-Dihydrouracil. 5,6-Dihydrouracil + NAD+ <=> Uracil + NADH + H+ (R00977, EC 1.3.1.1). Catalysed by dihydropyrimidine dehydrogenase (NAD+) subunit PreT: BMI_I289; dihydropyrimidine dehydrogenase (NAD+) subunit PreA: BMI_I288.
(2) 5,6-Dihydrouracil <=> 3-Ureidopropionate. 5,6-Dihydrouracil + H2O <=> 3-Ureidopropionate (R02269, EC 3.5.2.2). Catalysed by dihydropyrimidinase: dhT (BMI_I284).
(3) 3-Ureidopropionate <=> beta-Alanine. 3-Ureidopropionate + H2O <=> beta-Alanine + CO2 + Ammonia (R00905, EC 3.5.1.6). Catalysed by beta-ureidopropionase / N-carbamoyl-L-amino-acid hydrolase: BMI_I285.
(4) New starting compound: Thymine <=> (R)-5,6-Dihydrothymine. (R)-5,6-Dihydrothymine + NAD+ <=> Thymine + NADH + H+ (R11026, EC 1.3.1.1). Catalysed by dihydropyrimidine dehydrogenase (NAD+) subunit PreT: BMI_I289; dihydropyrimidine dehydrogenase (NAD+) subunit PreA: BMI_I288.
(5) (R)-5,6-Dihydrothymine <=> (R)-3-Ureidoisobutyrate. (R)-5,6-Dihydrothymine + H2O <=> (R)-3-Ureidoisobutyrate (R03055, EC 3.5.2.2). Catalysed by dihydropyrimidinase: dhT.
(6) (R)-3-Ureidoisobutyrate <=> (R)-3-Amino-2-methylpropanoate. (R)-3-Ureidoisobutyrate + H2O <=> (R)-3-Amino-2-methylpropanoate + CO2 + Ammonia (R04666, EC 3.5.1.6). Catalysed by beta-ureidopropionase / N-carbamoyl-L-amino-acid hydrolase: BMI_I285.

## Glyoxylate cycle (module M00012, complete in this genome)
(1) Acetyl-CoA + Oxaloacetate <=> Citrate. Reaction R00351 (gltA), as in step 1 of module M00009.
(2) Citrate <=> cis-Aconitate. Reaction R01325 (acnA), as in step 2 of module M00009.
(3) cis-Aconitate <=> Isocitrate. Reaction R01900 (acnA), as in step 2 of module M00009.
(4) Isocitrate <=> Glyoxylate. Isocitrate <=> Succinate + Glyoxylate (R00479, EC 4.1.3.1). Catalysed by isocitrate/methylisocitrate lyase: aceA (BMI_I1629).
(5) Acetyl-CoA + Glyoxylate <=> (S)-Malate. (S)-Malate + CoA <=> Acetyl-CoA + H2O + Glyoxylate (R00472, EC 2.3.3.9). Catalysed by malate synthase: glcB (BMI_I1669).
(6) (S)-Malate <=> Oxaloacetate. Reaction R00342 (mdh), as in step 10 of module M00009.

## Threonine biosynthesis, aspartate => homoserine => threonine (module M00018, complete in this genome)
(1) L-Aspartate <=> 4-Phospho-L-aspartate. Reaction R00480 (BMI_I1891), as in step 1 of module M00016.
(2) 4-Phospho-L-aspartate <=> L-Aspartate 4-semialdehyde. Reaction R02291 (asd), as in step 2 of module M00016.
(3) L-Aspartate 4-semialdehyde <=> L-Homoserine. L-Homoserine + NAD+ <=> L-Aspartate 4-semialdehyde + NADH + H+ (R01773, EC 1.1.1.3). Catalysed by homoserine dehydrogenase: hom (BMI_I1285). Alternatively: L-Homoserine + NADP+ <=> L-Aspartate 4-semialdehyde + NADPH + H+ (R01775, EC 1.1.1.3). Catalysed by homoserine dehydrogenase: hom.
(4) L-Homoserine <=> O-Phospho-L-homoserine. ATP + L-Homoserine <=> ADP + O-Phospho-L-homoserine (R01771, EC 2.7.1.39). Catalysed by homoserine kinase type II: thrB (BMI_I478).
(5) O-Phospho-L-homoserine <=> L-Threonine. O-Phospho-L-homoserine + H2O <=> L-Threonine + Orthophosphate (R01466, EC 4.2.3.1). Catalysed by threonine synthase: thrC (BMI_I486).

## Pyrimidine deoxyribonucleotide biosynthesis, UDP => dTTP (module M00938, complete in this genome)
(1) UDP <=> dUDP. Reaction R02018 (BMI_I1046, nrdE, nrdF), as in step 7 of module M00053.
(2) dUDP <=> dUTP. Reaction R02331 (ndk), as in step 8 of module M00053.
(3) dUTP <=> dUMP. dUTP + H2O <=> dUMP + Diphosphate (R02100, EC 3.6.1.23). Catalysed by dUTP diphosphatase: dut (BMI_I1696).
(4) dUMP <=> dTMP. dUMP + 5,10-Methylenetetrahydrofolate <=> Dihydrofolate + dTMP (R02101, EC 2.1.1.45). Catalysed by thymidylate synthase: thyA (BMI_I1410).
(5) dTMP <=> dTDP. ATP + dTMP <=> ADP + dTDP (R02094, EC 2.7.4.9). Catalysed by dTMP kinase: tmk (BMI_I993).
(6) dTDP <=> dTTP. ATP + dTDP <=> ADP + dTTP (R02093, EC 2.7.4.6). Catalysed by nucleoside-diphosphate kinase: ndk.

## Adenine ribonucleotide degradation, AMP => Urate (module M00958, complete in this genome)
(1) AMP <=> IMP. Reaction R00181. No gene is listed for this step.
(2) IMP <=> Inosine. IMP + H2O <=> Inosine + Orthophosphate (R01126, EC 3.1.3.5). Catalysed by 5'/3'-nucleotidase: surE (BMI_I883).
(3) From the substrate of step 1: AMP <=> Adenosine. AMP + H2O <=> Adenosine + Orthophosphate (R00183, EC 3.1.3.5). Catalysed by 5'/3'-nucleotidase: surE.
(4) Adenosine <=> Inosine. Adenosine + H2O <=> Inosine + Ammonia (R01560, EC 3.5.4.4). Catalysed by purine-nucleoside/S-methyl-5'-thioadenosine phosphorylase / adenosine deaminase: BMI_I1544.
(5) Inosine <=> Hypoxanthine. Inosine + Orthophosphate <=> Hypoxanthine + alpha-D-Ribose 1-phosphate (R01863, EC 2.4.2.1). Catalysed by purine-nucleoside/S-methyl-5'-thioadenosine phosphorylase / adenosine deaminase: BMI_I1544.
(6) Hypoxanthine <=> Xanthine. Hypoxanthine + NAD+ + H2O <=> Xanthine + NADH + H+ (R01768, EC 1.17.1.4). Catalysed by xanthine dehydrogenase small subunit: xdhA (BMI_I354); xanthine dehydrogenase large subunit: xdhB (BMI_I355).
(7) Xanthine <=> Urate. Xanthine + NAD+ + H2O <=> Urate + NADH + H+ (R02103, EC 1.17.1.4). Catalysed by xanthine dehydrogenase small subunit: xdhA; xanthine dehydrogenase large subunit: xdhB.

## Ornithine biosynthesis, glutamate => ornithine (module M00028, complete in this genome)
(1) L-Glutamate <=> N-Acetyl-L-glutamate. Acetyl-CoA + L-Glutamate <=> CoA + N-Acetyl-L-glutamate (R00259, EC 2.3.1.1). Catalysed by glutamate N-acetyltransferase / amino-acid N-acetyltransferase: argJ (BMI_I1963).
(2) N-Acetyl-L-glutamate <=> N-Acetyl-L-glutamate 5-phosphate. ATP + N-Acetyl-L-glutamate <=> ADP + N-Acetyl-L-glutamate 5-phosphate (R02649, EC 2.7.2.8). Catalysed by acetylglutamate kinase: argB (BMI_II1019).
(3) N-Acetyl-L-glutamate 5-phosphate <=> N-Acetyl-L-glutamate 5-semialdehyde. N-Acetyl-L-glutamate 5-semialdehyde + Orthophosphate + NADP+ <=> N-Acetyl-L-glutamate 5-phosphate + NADPH + H+ (R03443, EC 1.2.1.38). Catalysed by N-acetyl-gamma-glutamyl-phosphate reductase: argC (BMI_I788).
(4) N-Acetyl-L-glutamate 5-semialdehyde <=> N-Acetylornithine. N-Acetylornithine + 2-Oxoglutarate <=> N-Acetyl-L-glutamate 5-semialdehyde + L-Glutamate (R02283, EC 2.6.1.11). Catalysed by acetylornithine/N-succinyldiaminopimelate aminotransferase: argD.
(5) N-Acetylornithine <=> L-Ornithine. N-Acetylornithine + L-Glutamate <=> L-Ornithine + N-Acetyl-L-glutamate (R02282, EC 2.3.1.35). Catalysed by glutamate N-acetyltransferase / amino-acid N-acetyltransferase: argJ.

## Guanine ribonucleotide biosynthesis, IMP => GDP,GTP (module M00050, complete in this genome)
(1) IMP <=> Xanthosine 5'-phosphate. IMP + NAD+ + H2O <=> Xanthosine 5'-phosphate + NADH + H+ (R01130, EC 1.1.1.205). Catalysed by IMP dehydrogenase: guaB (BMI_II347).
(2) Xanthosine 5'-phosphate <=> GMP. ATP + Xanthosine 5'-phosphate + Ammonia <=> AMP + Diphosphate + GMP (R01230, EC 6.3.5.2). Catalysed by GMP synthase (glutamine-hydrolysing): guaA (BMI_II356). Alternatively: ATP + Xanthosine 5'-phosphate + L-Glutamine + H2O <=> AMP + Diphosphate + GMP + L-Glutamate (R01231, EC 6.3.5.2). Catalysed by GMP synthase (glutamine-hydrolysing): guaA.
(3) GMP <=> GDP. ATP + GMP <=> ADP + GDP (R00332, EC 2.7.4.8). Catalysed by guanylate kinase: gmk (BMI_I466).
(4) GDP <=> GTP. ATP + GDP <=> ADP + GTP (R00330, EC 2.7.4.6). Catalysed by nucleoside-diphosphate kinase: ndk.

## Pyrimidine ribonucleotide biosynthesis, UMP => UDP/UTP,CDP/CTP (module M00052, complete in this genome)
(1) UMP <=> UDP. ATP + UMP <=> ADP + UDP (R00158, EC 2.7.4.22). Catalysed by uridylate kinase: pyrH (BMI_I1171).
(2) UDP <=> UTP. ATP + UDP <=> ADP + UTP (R00156, EC 2.7.4.6). Catalysed by nucleoside-diphosphate kinase: ndk.
(3) UTP <=> CTP. ATP + UTP + Ammonia <=> ADP + Orthophosphate + CTP (R00571, EC 6.3.4.2). Catalysed by CTP synthase: pyrG (BMI_I1146). Alternatively: ATP + UTP + L-Glutamine + H2O <=> ADP + Orthophosphate + CTP + L-Glutamate (R00573, EC 6.3.4.2). Catalysed by CTP synthase: pyrG.
(4) CTP <=> CDP. ATP + CDP <=> ADP + CTP (R00570, EC 2.7.4.6). Catalysed by nucleoside-diphosphate kinase: ndk.

## Glucuronate degradation, glucuronate => pyruvate + glyceraldehyde-3P (module M00061, complete in this genome)
(1) D-Glucuronate <=> D-Fructuronate (R01482, EC 5.3.1.12). Catalysed by glucuronate isomerase: BMI_II806.
(2) D-Fructuronate <=> D-Mannonate. D-Mannonate + NAD+ <=> D-Fructuronate + NADH + H+ (R02454, EC 1.1.1.57). Catalysed by fructuronate reductase: BMI_II805.
(3) D-Mannonate <=> 2-Dehydro-3-deoxy-D-gluconate. D-Mannonate <=> 2-Dehydro-3-deoxy-D-gluconate + H2O (R05606, EC 4.2.1.8). Catalysed by mannonate dehydratase: uxuA (BMI_II808).
(4) 2-Dehydro-3-deoxy-D-gluconate <=> 2-Dehydro-3-deoxy-6-phospho-D-gluconate. ATP + 2-Dehydro-3-deoxy-D-gluconate <=> ADP + 2-Dehydro-3-deoxy-6-phospho-D-gluconate (R01541, EC 2.7.1.45). Catalysed by 2-dehydro-3-deoxygluconokinase: BMI_I855.
(5) 2-Dehydro-3-deoxy-6-phospho-D-gluconate <=> Pyruvate + D-Glyceraldehyde 3-phosphate. 2-Dehydro-3-deoxy-6-phospho-D-gluconate <=> D-Glyceraldehyde 3-phosphate + Pyruvate (R05605, EC 4.1.2.14). Catalysed by 2-dehydro-3-deoxyphosphogluconate aldolase / (4S)-4-hydroxy-2-oxoglutarate aldolase: BMI_II86.

## Histidine degradation, histidine => N-formiminoglutamate => glutamate (module M00045, complete in this genome)
(1) L-Histidine <=> Urocanate. L-Histidine <=> Urocanate + Ammonia (R01168, EC 4.3.1.3). Catalysed by histidine ammonia-lyase: hutH (BMI_II924).
(2) Urocanate <=> 4-Imidazolone-5-propanoate. 4-Imidazolone-5-propanoate <=> Urocanate + H2O (R02914, EC 4.2.1.49). Catalysed by urocanate hydratase: hutU (BMI_II926).
(3) 4-Imidazolone-5-propanoate <=> N-Formimino-L-glutamate. 4-Imidazolone-5-propanoate + H2O <=> N-Formimino-L-glutamate (R02288, EC 3.5.2.7). Catalysed by imidazolonepropionase: hutI (BMI_II923).
(4) N-Formimino-L-glutamate <=> N-Formyl-L-glutamate. N-Formimino-L-glutamate + H2O <=> N-Formyl-L-glutamate + Ammonia (R02286, EC 3.5.3.13). Catalysed by formimidoylglutamate deiminase: hutF (BMI_II922).
(5) N-Formyl-L-glutamate <=> L-Glutamate. N-Formyl-L-glutamate + H2O <=> Formate + L-Glutamate (R00525, EC 3.5.1.68). Catalysed by N-formylglutamate deformylase: hutG (BMI_II925).

## Coenzyme A biosynthesis, pantothenate => CoA (module M00120, complete in this genome)
(1) Pantothenate <=> D-4'-Phosphopantothenate. ATP + Pantothenate <=> ADP + D-4'-Phosphopantothenate (R03018, EC 2.7.1.33). Catalysed by type I pantothenate kinase: coaA (BMI_I2109).
(2) D-4'-Phosphopantothenate <=> (R)-4'-Phosphopantothenoyl-L-cysteine. CTP + D-4'-Phosphopantothenate + L-Cysteine <=> CMP + Diphosphate + (R)-4'-Phosphopantothenoyl-L-cysteine (R04231, EC 6.3.2.5). Catalysed by phosphopantothenoylcysteine decarboxylase / phosphopantothenate---cysteine ligase: coaBC (BMI_II1064).
(3) (R)-4'-Phosphopantothenoyl-L-cysteine <=> Pantetheine 4'-phosphate. (R)-4'-Phosphopantothenoyl-L-cysteine <=> Pantetheine 4'-phosphate + CO2 (R03269, EC 4.1.1.36). Catalysed by phosphopantothenoylcysteine decarboxylase / phosphopantothenate---cysteine ligase: coaBC.
(4) Pantetheine 4'-phosphate <=> Dephospho-CoA. ATP + Pantetheine 4'-phosphate <=> Diphosphate + Dephospho-CoA (R03035, EC 2.7.7.3). Catalysed by pantetheine-phosphate adenylyltransferase: coaD (BMI_I1107).
(5) Dephospho-CoA <=> CoA. ATP + Dephospho-CoA <=> ADP + CoA (R00130, EC 2.7.1.24). Catalysed by dephospho-CoA kinase: coaE (BMI_I2092).

## Biotin biosynthesis, pimeloyl-ACP/CoA => biotin (module M00123, complete in this genome)
(1) Pimeloyl-[acyl-carrier protein] <=> 8-Amino-7-oxononanoate. Pimeloyl-[acyl-carrier protein] + L-Alanine <=> 8-Amino-7-oxononanoate + Acyl-carrier protein + CO2 (R10124, EC 2.3.1.47). Catalysed by 8-amino-7-oxononanoate synthase: bioF (BMI_II487).
(2) New starting compound: Pimeloyl-CoA <=> 8-Amino-7-oxononanoate. Pimeloyl-CoA + L-Alanine <=> 8-Amino-7-oxononanoate + CoA + CO2 (R03210, EC 2.3.1.47). Catalysed by 8-amino-7-oxononanoate synthase: bioF.
(3) 8-Amino-7-oxononanoate <=> 7,8-Diaminononanoate. S-Adenosyl-L-methionine + 8-Amino-7-oxononanoate <=> S-Adenosyl-4-methylthio-2-oxobutanoate + 7,8-Diaminononanoate (R03231, EC 2.6.1.62). Catalysed by adenosylmethionine---8-amino-7-oxononanoate aminotransferase: bioA (BMI_II485).
(4) 7,8-Diaminononanoate <=> Dethiobiotin. ATP + 7,8-Diaminononanoate + CO2 <=> ADP + Orthophosphate + Dethiobiotin (R03182, EC 6.3.3.3). Catalysed by dethiobiotin synthetase: bioD (BMI_II486).
(5) Dethiobiotin <=> Biotin. Dethiobiotin + Sulfur donor + 2 S-Adenosyl-L-methionine + 2 e- + 2 H+ <=> Biotin + 2 L-Methionine + 2 5'-Deoxyadenosine (R01078, EC 2.8.1.6). Catalysed by biotin synthase: bioB (BMI_II488).

## Denitrification, nitrate => nitrogen (module M00529, complete in this genome)
(1) Nitrate <=> Nitrite. Nitrite + Acceptor + H2O <=> Nitrate + Reduced acceptor (R00798, EC 1.7.99.-). Catalysed by nitrate reductase / nitrite oxidoreductase, alpha subunit: narG (BMI_II293); nitrate reductase / nitrite oxidoreductase, beta subunit: narH (BMI_II292); nitrate reductase gamma subunit: narI (BMI_II290).
(2) Nitrite <=> Nitric oxide. Nitric oxide + H2O + Ferricytochrome c <=> Nitrite + Ferrocytochrome c + H+ (R00783, EC 1.7.2.1). Catalysed by nitrite reductase (NO-forming): nirK (BMI_II254). Alternatively: Nitric oxide + H2O + Oxidized azurin <=> Nitrite + Reduced azurin + H+ (R00785, EC 1.7.2.1). Catalysed by nitrite reductase (NO-forming): nirK.
(3) Nitric oxide <=> Nitrous oxide. 2 Nitric oxide + 2 Ferrocytochrome c + 2 H+ <=> Nitrous oxide + 2 Ferricytochrome c + H2O (R00294, EC 1.7.2.5). Catalysed by nitric oxide reductase subunit C: norC (BMI_II242); nitric oxide reductase subunit B: norB (BMI_II243).
(4) Nitrous oxide <=> Nitrogen. Nitrogen + 2 Ferricytochrome c + H2O <=> Nitrous oxide + 2 Ferrocytochrome c + 2 H+ (R02804, EC 1.7.2.4). Catalysed by nitrous-oxide reductase: nosZ (BMI_II270).

## Molybdenum cofactor biosynthesis, GTP => molybdenum cofactor (module M00880, complete in this genome)
(1) GTP <=> (8S)-3',8-Cyclo-7,8-dihydroguanosine 5'-triphosphate. GTP + S-Adenosyl-L-methionine + Reduced acceptor <=> (8S)-3',8-Cyclo-7,8-dihydroguanosine 5'-triphosphate + 5'-Deoxyadenosine + L-Methionine + Acceptor (R09394, EC 4.1.99.22). Catalysed by GTP 3',8-cyclase: moaA (BMI_I956).
(2) (8S)-3',8-Cyclo-7,8-dihydroguanosine 5'-triphosphate <=> Precursor Z. (8S)-3',8-Cyclo-7,8-dihydroguanosine 5'-triphosphate + H2O <=> Precursor Z + Diphosphate (R11372, EC 4.6.1.17). Catalysed by cyclic pyranopterin monophosphate synthase: moaC (BMI_I1154).
(3) Precursor Z <=> Molybdopterin. Precursor Z + 2 Thiocarboxy-[sulfur-carrier protein] <=> Molybdopterin + 2 Sulfur-carrier protein (R09395, EC 2.8.1.12). Catalysed by molybdopterin synthase catalytic subunit: moaE (BMI_I691).
(4) Molybdopterin <=> Adenylated molybdopterin. ATP + Molybdopterin <=> Diphosphate + Adenylated molybdopterin (R09726, EC 2.7.7.75). Catalysed by molybdopterin adenylyltransferase: mogA (BMI_II492).
(5) Adenylated molybdopterin <=> Molybdoenzyme molybdenum cofactor. Adenylated molybdopterin + Molybdate <=> Molybdoenzyme molybdenum cofactor + AMP + H2O (R09735, EC 2.10.1.1). Catalysed by molybdopterin molybdotransferase: moeA (BMI_I1155).

## GDP-D-Rha4N biosynthesis, Fru-6P => GDP-D-Rha4N (module M01006, complete in this genome)
(1) D-Fructose 6-phosphate <=> D-Mannose 6-phosphate. D-Mannose 6-phosphate <=> D-Fructose 6-phosphate (R00772, EC 5.3.1.8). Catalysed by mannose-1-phosphate guanylyltransferase / mannose-6-phosphate isomerase: BMI_II343; mannose-6-phosphate isomerase: manA (BMI_I538).
(2) D-Mannose 6-phosphate <=> D-Mannose 1-phosphate (R01818, EC 5.4.2.8). Catalysed by phosphomannomutase: manB (BMI_I536), BMI_II344.
(3) D-Mannose 1-phosphate <=> GDP-mannose. GTP + D-Mannose 1-phosphate <=> Diphosphate + GDP-mannose (R00885, EC 2.7.7.13). Catalysed by mannose-1-phosphate guanylyltransferase: BMI_I537; mannose-1-phosphate guanylyltransferase / mannose-6-phosphate isomerase: BMI_II343.
(4) GDP-mannose <=> GDP-4-dehydro-6-deoxy-D-mannose. GDP-mannose <=> GDP-4-dehydro-6-deoxy-D-mannose + H2O (R00888, EC 4.2.1.47). Catalysed by GDPmannose 4,6-dehydratase: gmd (BMI_I524), BMI_II416.
(5) GDP-4-dehydro-6-deoxy-D-mannose <=> GDP-4-amino-4,6-dideoxy-alpha-D-mannose. GDP-4-amino-4,6-dideoxy-alpha-D-mannose + 2-Oxoglutarate <=> GDP-4-dehydro-6-deoxy-D-mannose + L-Glutamate (R10460, EC 2.6.1.102). Catalysed by perosamine synthetase: BMI_I523.

## GABA (gamma-Aminobutyrate) shunt (module M00027, complete in this genome)
(1) L-Glutamate <=> 4-Aminobutanoate. L-Glutamate <=> 4-Aminobutanoate + CO2 (R00261, EC 4.1.1.15). Catalysed by glutamate decarboxylase: gadB (BMI_II334).
(2) 4-Aminobutanoate <=> Succinate semialdehyde. 4-Aminobutanoate + Pyruvate <=> Succinate semialdehyde + L-Alanine (R10178, EC 2.6.1.96). Catalysed by 4-aminobutyrate---pyruvate transaminase: BMI_I194.
(3) Succinate semialdehyde <=> Succinate. Succinate semialdehyde + NAD+ + H2O <=> Succinate + NADH + H+ (R00713, EC 1.2.1.16). Catalysed by succinate-semialdehyde dehydrogenase / glutarate-semialdehyde dehydrogenase: gabD (BMI_I1662), BMI_II1077, BMI_II396. Alternatively: Succinate semialdehyde + NADP+ + H2O <=> Succinate + NADPH + H+ (R00714, EC 1.2.1.16, 1.2.1.79). Catalysed by succinate-semialdehyde dehydrogenase / glutarate-semialdehyde dehydrogenase: gabD, BMI_II1077, BMI_II396.

## Adenine ribonucleotide biosynthesis, IMP => ADP,ATP (module M00049, complete in this genome)
(1) IMP <=> N6-(1,2-Dicarboxyethyl)-AMP. GTP + IMP + L-Aspartate <=> GDP + Orthophosphate + N6-(1,2-Dicarboxyethyl)-AMP (R01135, EC 6.3.4.4). Catalysed by adenylosuccinate synthase: purA (BMI_I1704).
(2) N6-(1,2-Dicarboxyethyl)-AMP <=> AMP. N6-(1,2-Dicarboxyethyl)-AMP <=> Fumarate + AMP (R01083, EC 4.3.2.2). Catalysed by adenylosuccinate lyase: purB.
(3) AMP <=> ADP. ATP + AMP <=> 2 ADP (R00127, EC 2.7.4.3). Catalysed by adenylate kinase: adk (BMI_I1223), BMI_I722.
(4) ADP <=> ATP. ATP + NDP <=> ADP + Nucleoside triphosphate (R00331, EC 2.7.4.6). Catalysed by nucleoside-diphosphate kinase: ndk.

## Assimilatory sulfate reduction, sulfate => H2S (module M00176, complete in this genome)
(1) Sulfate <=> Adenylyl sulfate. ATP + Sulfate <=> Diphosphate + Adenylyl sulfate (R00529, EC 2.7.7.4). Catalysed by bifunctional enzyme CysN/CysC: cysNC (BMI_I197); sulfate adenylyltransferase subunit 2: cysD (BMI_I196).
(2) Adenylyl sulfate <=> 3'-Phosphoadenylyl sulfate. ATP + Adenylyl sulfate <=> ADP + 3'-Phosphoadenylyl sulfate (R00509, EC 2.7.1.25). Catalysed by bifunctional enzyme CysN/CysC: cysNC.
(3) 3'-Phosphoadenylyl sulfate <=> Sulfite. Thioredoxin + 3'-Phosphoadenylyl sulfate <=> Thioredoxin disulfide + Sulfite + Adenosine 3',5'-bisphosphate (R02021, EC 1.8.4.8). Catalysed by phosphoadenosine phosphosulfate reductase: cysH (BMI_I185).
(4) Sulfite <=> Hydrogen sulfide. Hydrogen sulfide + 3 NADP+ + 3 H2O <=> Sulfite + 3 NADPH + 3 H+ (R00858, EC 1.8.1.2). Catalysed by sulfite reductase (NADPH) flavoprotein alpha-component: BMI_II229; sulfite reductase (NADPH) hemoprotein beta-component: cysI (BMI_I184).

## Glycine cleavage system (module M00621, complete in this genome)
(1) Glycine + Lipoylprotein <=> [Protein]-S8-aminomethyldihydrolipoyllysine + CO2 (R03425, EC 1.4.4.2). Catalysed by glycine cleavage system P protein (glycine dehydrogenase): gcvP (BMI_II718).
(2) [Protein]-S8-aminomethyldihydrolipoyllysine + Tetrahydrofolate <=> Dihydrolipoylprotein + 5,10-Methylenetetrahydrofolate + Ammonia (R04125, EC 2.1.2.10). Catalysed by glycine cleavage system T protein (aminomethyltransferase): gcvT (BMI_II720).
(3) Dihydrolipoylprotein <=> Lipoylprotein. Dihydrolipoylprotein + NAD+ <=> Lipoylprotein + NADH + H+ (R03815, EC 1.8.1.4). Catalysed by dihydrolipoyl dehydrogenase: lpdA-1, lpdA-2, lpdA-3.
(4) From the substrate of step 2: Glycine + Tetrahydrofolate <=> Ammonia + 5,10-Methylenetetrahydrofolate. Glycine + Tetrahydrofolate + NAD+ <=> 5,10-Methylenetetrahydrofolate + Ammonia + CO2 + NADH + H+ (R01221, EC 1.4.1.27). Catalysed by glycine cleavage system P protein (glycine dehydrogenase): gcvP; dihydrolipoyl dehydrogenase: lpdA-1, lpdA-2, lpdA-3; glycine cleavage system T protein (aminomethyltransferase): gcvT; glycine cleavage system H protein: gcvH (BMI_II719).

## Leucine biosynthesis, 2-oxoisovalerate => 2-oxoisocaproate (module M00432, complete in this genome)
(1) 3-Methyl-2-oxobutanoic acid + Acetyl-CoA <=> alpha-Isopropylmalate. alpha-Isopropylmalate + CoA <=> Acetyl-CoA + 3-Methyl-2-oxobutanoic acid + H2O (R01213, EC 2.3.3.13). Catalysed by 2-isopropylmalate synthase: leuA (BMI_I1580), BMI_I675.
(2) alpha-Isopropylmalate => (2R,3S)-3-Isopropylmalate. alpha-Isopropylmalate <=> 2-Isopropylmaleate + H2O (R03968, EC 4.2.1.33). Catalysed by 3-isopropylmalate/(R)-2-methylmalate dehydratase large subunit: leuC (BMI_I1928); 3-isopropylmalate/(R)-2-methylmalate dehydratase small subunit: leuD (BMI_II877). Then: (2R,3S)-3-Isopropylmalate <=> 2-Isopropylmaleate + H2O (R04001, EC 4.2.1.33). Catalysed by 3-isopropylmalate/(R)-2-methylmalate dehydratase large subunit: leuC; 3-isopropylmalate/(R)-2-methylmalate dehydratase small subunit: leuD.
(3) (2R,3S)-3-Isopropylmalate <=> 4-Methyl-2-oxopentanoate. (2R,3S)-3-Isopropylmalate + NAD+ <=> (2S)-2-Isopropyl-3-oxosuccinate + NADH + H+ (R04426, EC 1.1.1.85). Catalysed by 3-isopropylmalate dehydrogenase: leuB (BMI_II884). Then: 4-Methyl-2-oxopentanoate + CO2 <=> (2S)-2-Isopropyl-3-oxosuccinate (R01652). Non-enzymatic.

## Fatty acid biosynthesis, initiation (module M00082, complete in this genome)
(1) Acetyl-CoA <=> Malonyl-CoA. ATP + Acetyl-CoA + HCO3- <=> ADP + Orthophosphate + Malonyl-CoA (R00742, EC 6.4.1.2). Catalysed by acetyl-CoA carboxylase, biotin carboxylase subunit: accC (BMI_I905); acetyl-CoA carboxylase carboxyl transferase subunit alpha: accA (BMI_I2053); acetyl-CoA carboxylase carboxyl transferase subunit beta: accD (BMI_I2129); acetyl-CoA carboxylase biotin carboxyl carrier protein: accB (BMI_I906).
(2) Malonyl-CoA <=> Malonyl-[acyl-carrier protein]. Malonyl-CoA + Acyl-carrier protein <=> CoA + Malonyl-[acyl-carrier protein] (R01626, EC 2.3.1.39). Catalysed by [acyl-carrier-protein] S-malonyltransferase: fabD (BMI_I459).
